Fatty acid biosynthesis (odd-chain) in Homo sapiens
Subsystem of Generic genome-scale metabolic model of Homo sapiens (QuantitativeBiology/ai-hackathon-humangem), a genome-scale metabolic model of Homo sapiens. It holds 29 reactions and 1 gene.

1. fatty acid synthase ([ACP]) (MAR02227), EC 2.3.1.85
   [ACP] + propanoyl-CoA -> CoA + propanoyl-[ACP]  (cytosol)
   Genes: FASN

2. fatty acid synthase (malonyl-[ACP]) (MAR02228), EC 2.3.1.85
   H+ + malonyl-[ACP] + propanoyl-[ACP] -> [ACP] + 3-oxopentanoyl-[ACP] + CO2  (cytosol)
   Genes: FASN

3. fatty acid synthase (3-oxopentanoyl-[ACP]) (MAR02229), EC 2.3.1.85
   3-oxopentanoyl-[ACP] + H+ + NADPH -> 3-hydroxypentanoyl-[ACP] + NADP+  (cytosol)
   Genes: FASN

4. fatty acid synthase (3-hydroxypentanoyl-[ACP]) (MAR02230), EC 2.3.1.85
   3-hydroxypentanoyl-[ACP] -> (2E)-pentenoyl-[ACP] + H2O  (cytosol)
   Genes: FASN

5. fatty acid synthase ((2E)-pentenoyl-[ACP]) (MAR02231), EC 2.3.1.85
   (2E)-pentenoyl-[ACP] + H+ + NADPH -> NADP+ + pentanoyl-[ACP]  (cytosol)
   Genes: FASN

6. fatty acid synthase (malonyl-[ACP]) (MAR02232), EC 2.3.1.85
   H+ + malonyl-[ACP] + pentanoyl-[ACP] -> [ACP] + 3-oxoheptanoyl-[ACP] + CO2  (cytosol)
   Genes: FASN

7. fatty acid synthase (3-oxoheptanoyl-[ACP]) (MAR02233), EC 2.3.1.85
   3-oxoheptanoyl-[ACP] + H+ + NADPH -> 3-hydroxyheptanoyl-[ACP] + NADP+  (cytosol)
   Genes: FASN

8. fatty acid synthase (3-hydroxyheptanoyl-[ACP]) (MAR02234), EC 2.3.1.85
   3-hydroxyheptanoyl-[ACP] -> (2E)-heptenoyl-[ACP] + H2O  (cytosol)
   Genes: FASN

9. fatty acid synthase ((2E)-heptenoyl-[ACP]) (MAR02235), EC 2.3.1.85
   (2E)-heptenoyl-[ACP] + H+ + NADPH -> heptanoyl-[ACP] + NADP+  (cytosol)
   Genes: FASN

10. fatty acid synthase (heptanoyl-[ACP]) (MAR02236), EC 2.3.1.85
   H+ + heptanoyl-[ACP] + malonyl-[ACP] -> [ACP] + 3-oxononanoyl-[ACP] + CO2  (cytosol)
   Genes: FASN

11. fatty acid synthase (3-oxononanoyl-[ACP]) (MAR02237), EC 2.3.1.85
   3-oxononanoyl-[ACP] + H+ + NADPH -> 3-hydroxynonanoyl-[ACP] + NADP+  (cytosol)
   Genes: FASN

12. fatty acid synthase (3-hydroxynonanoyl-[ACP]) (MAR02238), EC 2.3.1.85
   3-hydroxynonanoyl-[ACP] -> (2E)-nonenoyl-[ACP] + H2O  (cytosol)
   Genes: FASN

13. fatty acid synthase ((2E)-nonenoyl-[ACP]) (MAR02239), EC 2.3.1.85
   (2E)-nonenoyl-[ACP] + H+ + NADPH -> NADP+ + nonanoyl-[ACP]  (cytosol)
   Genes: FASN

14. fatty acid synthase (malonyl-[ACP]) (MAR02240), EC 2.3.1.85
   H+ + malonyl-[ACP] + nonanoyl-[ACP] -> [ACP] + 3-oxoundecanoyl-[ACP] + CO2  (cytosol)
   Genes: FASN

15. fatty acid synthase (3-oxoundecanoyl-[ACP]) (MAR02241), EC 2.3.1.85
   3-oxoundecanoyl-[ACP] + H+ + NADPH -> 3-hydroxyundecanoyl-[ACP] + NADP+  (cytosol)
   Genes: FASN

16. fatty acid synthase (3-hydroxyundecanoyl-[ACP]) (MAR02242), EC 2.3.1.85
   3-hydroxyundecanoyl-[ACP] -> (2E)-undecenoyl-[ACP] + H2O  (cytosol)
   Genes: FASN

17. fatty acid synthase ((2E)-undecenoyl-[ACP]) (MAR02243), EC 2.3.1.85
   (2E)-undecenoyl-[ACP] + H+ + NADPH -> NADP+ + undecanoyl-[ACP]  (cytosol)
   Genes: FASN

18. fatty acid synthase (malonyl-[ACP]) (MAR02244), EC 2.3.1.85
   H+ + malonyl-[ACP] + undecanoyl-[ACP] -> [ACP] + 3-oxotridecanoyl-[ACP] + CO2  (cytosol)
   Genes: FASN

19. fatty acid synthase (3-oxotridecanoyl-[ACP]) (MAR02245), EC 2.3.1.85
   3-oxotridecanoyl-[ACP] + H+ + NADPH -> 3-hydroxytridecanoyl-[ACP] + NADP+  (cytosol)
   Genes: FASN

20. fatty acid synthase (3-hydroxytridecanoyl-[ACP]) (MAR02246), EC 2.3.1.85
   3-hydroxytridecanoyl-[ACP] -> (2E)-tridecenoyl-[ACP] + H2O  (cytosol)
   Genes: FASN

21. fatty acid synthase ((2E)-tridecenoyl-[ACP]) (MAR02247), EC 2.3.1.85
   (2E)-tridecenoyl-[ACP] + H+ + NADPH -> NADP+ + tridecanoyl-[ACP]  (cytosol)
   Genes: FASN

22. fatty acid synthase (malonyl-[ACP]) (MAR02249), EC 2.3.1.85
   H+ + malonyl-[ACP] + tridecanoyl-[ACP] -> [ACP] + 3-oxopentadecanoyl-[ACP] + CO2  (cytosol)
   Genes: FASN

23. fatty acid synthase (3-oxopentadecanoyl-[ACP]) (MAR02250), EC 2.3.1.85
   3-oxopentadecanoyl-[ACP] + H+ + NADPH -> 3-hydroxypentadecanoyl-[ACP] + NADP+  (cytosol)
   Genes: FASN

24. fatty acid synthase (3-hydroxypentadecanoyl-[ACP]) (MAR02251), EC 2.3.1.85
   3-hydroxypentadecanoyl-[ACP] -> (2E)-pentadecenoyl-[ACP] + H2O  (cytosol)
   Genes: FASN

25. fatty acid synthase ((2E)-pentadecenoyl-[ACP]) (MAR02252), EC 2.3.1.85
   (2E)-pentadecenoyl-[ACP] + H+ + NADPH -> NADP+ + pentadecanoyl-[ACP]  (cytosol)
   Genes: FASN

26. fatty acid synthase (malonyl-[ACP]) (MAR02254), EC 2.3.1.85
   H+ + malonyl-[ACP] + pentadecanoyl-[ACP] -> [ACP] + 3-oxoheptadecanoyl-[ACP] + CO2  (cytosol)
   Genes: FASN

27. fatty acid synthase (3-oxoheptadecanoyl-[ACP]) (MAR02255), EC 2.3.1.85
   3-oxoheptadecanoyl-[ACP] + H+ + NADPH -> 3-hydroxyheptadecanoyl-[ACP] + NADP+  (cytosol)
   Genes: FASN

28. fatty acid synthase (3-hydroxyheptadecanoyl-[ACP]) (MAR02256), EC 2.3.1.85
   3-hydroxyheptadecanoyl-[ACP] -> (2E)-heptadecenoyl-[ACP] + H2O  (cytosol)
   Genes: FASN

29. fatty acid synthase ((2E)-heptadecenoyl-[ACP]) (MAR02257), EC 2.3.1.85
   (2E)-heptadecenoyl-[ACP] + H+ + NADPH -> heptadecanoyl-[ACP] + NADP+  (cytosol)
   Genes: FASN